Path2Models BMID000000140233: Dioxin degradation
Organism: Thauera sp. (strain MZ1T)
6 reactions and 20 genes.
The model assigns no subsystems; reactions are grouped by the KEGG pathway of their KEGG reaction, so a group may be only a fragment of its pathway. Arrows are two-way because the pipeline did not curate directions.

- H(+) + NADH(2-) + acetyl-CoA(4-) <=> CoA + acetaldehyde + NAD(+) in the intracellular. acetaldehyde:NAD+ oxidoreductase (CoA-acetylating) (EC 1.2.1.10), encoded by Tmz1t_2078 or Tmz1t_3106 or MetaCyc_GHEJ_1862_MONOMER or MetaCyc_GHEJ_2923_MONOMER or MetaCyc_GHEJ_3917_MONOMER or MetaCyc_GHEJ_4016_MONOMER or MetaCyc_GHEJ_2109_MONOMER or MetaCyc_GHEJ_3047_MONOMER. KEGG R00228.
- pyruvate + acetaldehyde <=> 4-hydroxy-2-oxopentanoate in the intracellular. 4-hydroxy-2-oxopentanoate pyruvate-lyase (acetaldehyde-forming) (EC 4.1.3.39), encoded by Tmz1t_2079 or Tmz1t_3105 or MetaCyc_GHEJ_2110_MONOMER or MetaCyc_GHEJ_3046_MONOMER. KEGG R00750.
- H2O + 2-Hydroxy-2,4-pentadienoate <=> 4-hydroxy-2-oxopentanoate in the intracellular. R02601 (EC 4.2.1.-, 4.2.1.80), encoded by Tmz1t_2077 or MetaCyc_GHEJ_2108_MONOMER or MetaCyc_GHEJ_3032_MONOMER. KEGG R02601.
- 2 H(+) + NADH(2-) + salicylate + dioxygen <=> CO(2) + catechol + H2O + NAD(+) in the intracellular. salicylate,NADH:oxygen oxidoreductase (1-hydroxylating, decarboxylating) (EC 1.14.13.1), encoded by Tmz1t_4031. KEGG R00818.
- H(+) + (3E)-2-oxohex-3-enedioate <=> CO(2) + 2-Hydroxy-2,4-pentadienoate in the intracellular. 4-Oxalocrotonate carboxy-lyase (EC 4.1.1.77), encoded by Tmz1t_3090 or MetaCyc_GHEJ_3031_MONOMER. KEGG R02602.
- (3E)-2-oxohex-3-enedioate <=> (3E)-2-oxohex-3-enedioate in the intracellular. R03966 (EC 5.3.2.-, 5.3.2.6), encoded by Tmz1t_3104 or MetaCyc_GHEJ_3045_MONOMER. KEGG R03966.